D-Alanine metabolism in Thermodesulfobium narugense DSM 14796
Subsystem of Path2Models BMID000000140601, a genome-scale metabolic model of Thermodesulfobium narugense DSM 14796. It holds 2 reactions and 4 genes.
The model assigns no subsystems; reactions are grouped by the KEGG pathway of their KEGG reaction, so a group may be only a fragment of its pathway. Arrows are two-way because the pipeline did not curate directions.

1. D-alanine:D-alanine ligase (ADP-forming) (MNXR614_i), EC 6.3.2.4
   H(+) + D-alanyl-D-alanine + ADP + phosphate ⇌ 2 D-alanine zwitterion + ATP  (intracellular)
   Genes: Thena_0668 or MetaCyc_GH4R_686_MONOMER
   KEGG R01150

2. alanine racemase (MNXR626_i), EC 5.1.1.1
   D-alanine zwitterion ⇌ L-alanine zwitterion  (intracellular)
   Genes: Thena_0239 or MetaCyc_GH4R_245_MONOMER
   KEGG R00401

Genes: Thena_0668, MetaCyc_GH4R_686_MONOMER, Thena_0239, MetaCyc_GH4R_245_MONOMER